GCF_964250425.1 (pascalaldo/bigg_models_data): Murein Recycling
Organism: an organism or community that the file does not name
15 reactions and 11 genes.
The model file names no subsystems; reactions are grouped by the subsystem or pathway that their identifiers have in BiGG, VMH, KEGG or MetaCyc, so a group may be only a fragment of its pathway.

1. N-acetylglucosamine kinase, EC 2.7.1.59
   N-Acetyl-D-glucosamine + ATP -> N-Acetyl-D-glucosamine 6-phosphate + ADP + H+  (cytosol)
   Genes: CLOINNGCF_964250425_07470

2. D-alanine-D-alanine dipeptidase, EC 3.4.13.22
   D-Alanyl-D-alanine + H2O -> 2 D-Alanine  (cytosol)
   Genes: CLOINNGCF_964250425_19120

3. L-alanyl-gamma-L-glutamate peptidase, EC 3.4.13.18
   L-alanine-L-glutamate + H2O -> L-Alanine + L-Glutamate  (cytosol)
   Genes: CLOINNGCF_964250425_19105

4. Murein D,D-endopeptidase (murein5px4p) (periplasm)
   H2O + Two disacharide linked murein units, pentapeptide crosslinked tetrapeptide (A2pm->D-ala) (middle of chain) -> Two linked disacharide pentapeptide and tetrapeptide murein units (uncrosslinked, middle of chain)  (periplasm)
   Genes: CLOINNGCF_964250425_17245 or CLOINNGCF_964250425_19500

5. Murein D,D-endopeptidase (murein4px4px4p) (periplasm)
   H2O + Three disacharide linked murein units (tetrapeptide crosslinked tetrapeptide (A2pm->D-ala) & tetrapeptide corsslinked tetrapeptide (A2pm->D-ala)) (middle of chain) -> Three disacharide linked murein units (tetrapeptide crosslinked tetrapeptide (A2pm->D-ala), one uncrosslinked tetrapaptide) (middle of chain)  (periplasm)
   Genes: CLOINNGCF_964250425_17245 or CLOINNGCF_964250425_19500

6. Murein lytic transglycosylase (murein4px4p4p) (periplasm)
   Three disacharide linked murein units (tetrapeptide crosslinked tetrapeptide (A2pm->D-ala), one uncrosslinked tetrapaptide) (middle of chain) -> N-Acetyl-D-glucosamine(anhydrous)N-Acetylmuramyl-tetrapeptide + Two disacharide linked murein units, tetrapeptide corsslinked tetrapeptide (A2pm->D-ala) (middle of chain)  (periplasm)

7. N-Acetyl-D-glucosamine(anhydrous)N-Acetylmuramyl-tetrapeptide amidase (periplasm)
   N-Acetyl-D-glucosamine(anhydrous)N-Acetylmuramyl-tetrapeptide + H2O -> L-alanine-D-glutamate-meso-2,6-diaminoheptanedioate-D-alanine + N-Acetyl-D-glucosamine(anhydrous)N-Acetylmuramic acid  (periplasm)
   Genes: CLOINNGCF_964250425_11200

8. Tetrapeptide (LalaDgluMdapDala) transport via ABC system (periplasm)
   L-alanine-D-glutamate-meso-2,6-diaminoheptanedioate-D-alanine [periplasm] + ATP [cytosol] + H2O [cytosol] -> L-alanine-D-glutamate-meso-2,6-diaminoheptanedioate-D-alanine [cytosol] + ADP [cytosol] + H+ [cytosol] + Phosphate [cytosol]
   Genes: CLOINNGCF_964250425_07645 or (CLOINNGCF_964250425_16865 and CLOINNGCF_964250425_16870 and CLOINNGCF_964250425_16880) or (CLOINNGCF_964250425_02725 and CLOINNGCF_964250425_16865 and CLOINNGCF_964250425_16870 and CLOINNGCF_964250425_16880)

9. Tetrapeptide L,D-carboxypeptidase
   L-alanine-D-glutamate-meso-2,6-diaminoheptanedioate-D-alanine + H2O -> L-alanine-D-glutamate-meso-2,6-diaminoheptanedioate + D-Alanine  (cytosol)

10. UDP-N-acetylmuramate:L-alanyl-gamma-D-glutamyl-meso-diaminopimelate ligase
   L-alanine-D-glutamate-meso-2,6-diaminoheptanedioate + ATP + UDP-N-acetylmuramate -> ADP + H+ + Phosphate + UDP-N-acetylmuramoyl-L-alanyl-D-gamma-glutamyl-meso-2,6-diaminopimelate  (cytosol)

11. Murein D,D-endopeptidase (murein4px4p) (periplasm)
   H2O + Two disacharide linked murein units, tetrapeptide corsslinked tetrapeptide (A2pm->D-ala) (middle of chain) -> Two linked disacharide tetrapeptide murein units (uncrosslinked, middle of chain)  (periplasm)
   Genes: CLOINNGCF_964250425_17245 or CLOINNGCF_964250425_19500

12. Murein L,D-endopeptidase (murein5px3p) (periplasm)
   H2O + Two disacharide linked murein units, pentapeptide corsslinked tripeptide (A2pm->A2pm) (middle of chain) -> Two linked disacharide pentapeptide and tripeptide murein units (uncrosslinked, middle of chain)  (periplasm)

13. Murein lytic transglycosylase (murein4p3p) (periplasm)
   Two linked disacharide tetrapeptide and tripeptide murein units (uncrosslinked, middle of chain) -> N-Acetyl-D-glucosamine(anhydrous)N-Acetylmuramyl-tripeptide + N-Acetyl-D-glucosamine(anhydrous)N-Acetylmuramyl-tetrapeptide  (periplasm)

14. N-Acetyl-D-glucosamine(anhydrous)N-Acetylmuramyl-tripeptide amidase (periplasm)
   N-Acetyl-D-glucosamine(anhydrous)N-Acetylmuramyl-tripeptide + H2O -> L-alanine-D-glutamate-meso-2,6-diaminoheptanedioate + N-Acetyl-D-glucosamine(anhydrous)N-Acetylmuramic acid  (periplasm)
   Genes: CLOINNGCF_964250425_11200

15. Tripeptide (LalaDgluMdap) transport via ABC system (periplasm)
   L-alanine-D-glutamate-meso-2,6-diaminoheptanedioate [periplasm] + ATP [cytosol] + H2O [cytosol] -> L-alanine-D-glutamate-meso-2,6-diaminoheptanedioate [cytosol] + ADP [cytosol] + H+ [cytosol] + Phosphate [cytosol]
   Genes: CLOINNGCF_964250425_07645 or (CLOINNGCF_964250425_16865 and CLOINNGCF_964250425_16870 and CLOINNGCF_964250425_16880) or (CLOINNGCF_964250425_02725 and CLOINNGCF_964250425_16865 and CLOINNGCF_964250425_16870 and CLOINNGCF_964250425_16880)